1262930.0 (lanl/friendlyNets), a genome-scale metabolic model of Prevotella sp. CAG:5226: subsystems with one or two reactions
The model file names no subsystems; reactions are grouped by the subsystem or pathway that their identifiers have in BiGG, VMH, KEGG or MetaCyc, so a group may be only a fragment of its pathway.

- S-Ribosylhomocysteine -> Homocysteine + 4-5-dihydroxy-2-3-pentanedione in the cytosol. S-ribosylhomocysteine lyase (EC 4.4.1.21), encoded by CDA42016.1.
Subsystem: S-adenosyl-L-methionine cycle I

- UDP-glucose + H2O + 2 NAD <-> UDPglucuronate + 2 NADH + 3 H+ in the cytosol. UDP-glucose:NAD+ 6-oxidoreductase (EC 1.1.1.22), encoded by CDA46049.1 or CDA45697.1 or CDA45701.1.
Subsystem: Pentose and glucuronate interconversions

- D-Arabinose5-phosphate <-> D-Ribulose5-phosphate in the cytosol. D-arabinose-5-phosphate aldose-ketose-isomerase (EC 5.3.1.13), encoded by CDA45299.1.
Subsystem: superpathway of (Kdo)2-lipid A biosynthesis

- ATP + Acetate <-> Acetylphosphate + ADP in the cytosol. ATP:acetate phosphotransferase (EC 2.7.2.1, 2.7.2.15), encoded by CDA42091.1.
- Phosphate + Acetyl-CoA <-> CoA + Acetylphosphate in the cytosol. acetyl-CoA:phosphate acetyltransferase (EC 2.3.1.8), encoded by CDA42089.1.
Subsystem: Taurine and hypotaurine metabolism

- Glycerol-3-phosphate + NADP <-> NADPH + H+ + Glycerone-phosphate in the cytosol. sn-Glycerol-3-phosphate:NADP+ 2-oxidoreductase (EC 1.1.1.94), encoded by CDA44459.1.
- NAD + Glycerol-3-phosphate <-> NADH + H+ + Glycerone-phosphate in the cytosol. sn-Glycerol-3-phosphate:NAD+ 2-oxidoreductase (EC 1.1.1.8, 1.1.1.94), encoded by CDA44459.1.
Subsystem: Glycerophospholipid metabolism

- L-Aspartate4-semialdehyde + Pyruvate -> Dihydrodipicolinate + 2 H2O + H+ in the cytosol. L-Aspartate-4-semialdehyde hydro-lyase (adding pyruvate and cyclizing) (EC 4.2.1.52), encoded by CDA43166.1.
Subsystem: L-lysine biosynthesis I

- D-Glucose [extracellular space] + H+ [extracellular space] <-> D-Glucose [cytosol] + H+ [cytosol]. D-glucose transport in via proton symport, encoded by CDA46115.1.
Subsystem: 1,3-propanediol biosynthesis (engineered)

- O2 + H2O2 -> 2 O2- + 2 H+ in the cytosol. Superoxide:superoxide oxidoreductase (EC 1.15.1.1), encoded by CDA44686.1.
Subsystem: superoxide radicals degradation

- Farnesyldiphosphate + Isopentenyldiphosphate -> trans,trans,cis-Geranylgeranyl diphosphate + PPi + H+ in the cytosol. Farnesyl diphosphate:Isopentenyl diphosphate farnesyl cistransferase (EC 2.5.1.-), encoded by CDA44694.1.
Subsystem: rubber biosynthesis

- H2O + GSH -> L-Glutamate + Cys-Gly in the cytosol. glutathione gamma-glutamylaminopeptidase (EC 2.3.2.2, 3.4.19.13), no gene assigned.
- Cys-Gly + H2O <-> Glycine + L-Cysteine in the cytosol. L-cysteinylglycine dipeptidase (EC 3.4.11.1, 3.4.11.2, 3.4.11.23), encoded by CDA43428.1 or CDA42065.1.
Subsystem: Glutathione metabolism

- ADP [cytosol] + Phosphate [cytosol] + 4 H+ [extracellular space] <-> H2O [cytosol] + ATP [cytosol] + 3 H+ [cytosol]. F(1)-ATPase (EC 3.6.3.14, 7.1.2.2), encoded by CDA42410.1 or CDA42412.1 or CDA42413.1 or (CDA42408.1 and CDA42418.1 and CDA42402.1 and CDA42416.1 and CDA42403.1).
Subsystem: ATP biosynthesis

- L-Alanine <-> D-Alanine in the cytosol. alanine racemase (EC 5.1.1.1), encoded by CDA45911.1 or CDA45703.1.
- ATP + 2 D-Alanine -> ADP + Phosphate + H+ + Ala-Ala in the cytosol. D-AlanineD-Alanine ligase (ADP-forming) (EC 6.3.2.4), encoded by CDA42098.1.
Subsystem: D-Alanine metabolism

- Acetoacetate + ATP + CoA -> Acetoacetyl-CoA + PPi + AMP + H+ in the cytosol. Acetoacetate:CoA ligase (AMP-forming) (EC 6.2.1.16), encoded by CDA43646.1 or CDA42350.1.
Subsystem: Butanoate metabolism

- NADH + H+ + Ubiquinone-8 -> NAD + Ubiquinol-8 in the cytosol. dihydronicotinamide adenine dinucleotide-coenzyme Q reductase (EC 1.6.5.2, 1.6.5.3, 1.6.5.9), encoded by CDA42001.1.
- Succinate + Ubiquinone-8 <-> Fumarate + Ubiquinol-8 in the cytosol. fumarate reductase complex (i.e. FRD, involved in anaerobic respiration, repressed in aerobic respiration) (EC 1.3.5.1, 1.3.99.1), encoded by CDA46156.1 or CDA46155.1.
Subsystem: aerobic respiration I (cytochrome c)

- 3-phosphoadenylylsulfate + trdrd -> Adenosine 3-5-bisphosphate + H+ + Sulfite + trdox in the cytosol. adenosine 3',5'-bisphosphate,sulfite:oxidized-thioredoxin oxidoreductase (3'-phosphoadenosine-5'-phosphosulfate -forming) (EC 1.8.4.8), encoded by CDA42945.1 or CDA44781.1.
Subsystem: Sulfur metabolism

- UDP-N-acetylglucosamine + Undecaprenylphosphate <-> Undecaprenyl diphospho N-acetyl-glucosamine + UMP in the cytosol. UDP-N-acetyl-D-glucosamine:undecaprenyl-phosphate N-acetyl-D-glucosamine phosphotransferase (EC 2.7.8.33), encoded by CDA43882.1.
Subsystem: enterobacterial common antigen biosynthesis

- 2-Phosphoglycolate + H2O -> Glycolate + Phosphate in the cytosol. 2-Phosphoglycolate phosphohydrolase (EC 3.1.3.18), encoded by CDA44117.1.
Subsystem: Glyoxylate and dicarboxylate metabolism

- 4-Carboxymuconolactone + H+ -> 3-oxoadipate-enol-lactone + CO2 in the cytosol. 4-Carboxymuconolactone carboxy-lyase (EC 4.1.1.44), encoded by CDA45594.1.
Subsystem: Benzoate degradation

- L-Aspartate + H+ -> beta-Alanine + CO2 in the cytosol. L-aspartate 1-carboxy-lyase (beta-alanine-forming) (EC 4.1.1.11, 4.1.1.15), encoded by CDA44036.1.
- ATP + beta-Alanine + Pantoate -> PPi + AMP + 2 H+ + PAN in the cytosol. (R)-Pantoate:beta-alanine ligase (AMP-forming) (EC 6.3.2.1), encoded by CDA44037.1.
Subsystem: beta-Alanine metabolism

- ocdca + ATP + CoA -> PPi + AMP + H+ + strcoa in the cytosol. acyl-coenzyme A ligase (EC 6.2.1.3), encoded by CDA43646.1 or CDA42350.1.
- Myristic acid + ATP + CoA -> PPi + AMP + H+ + Myristoyl-CoA in the cytosol. acyl-coenzyme A ligase (EC 6.2.1.3), encoded by CDA43646.1 or CDA42350.1.
Subsystem: long-chain fatty acid activation

- 4-Nitrophenyl phosphate + H2O -> PNP + Phosphate in the cytosol. 4-Nitrophenyl phosphate phosphohydrolase (EC 3.1.3.1, 3.1.3.2, 3.1.3.41), encoded by CDA43009.1 or CDA45600.1 or CDA42486.1.
Subsystem: Aminobenzoate degradation

- ATP + Decanoate + ACP -> PPi + AMP + H+ + Decanoyl-ACP in the cytosol. acyl-[acyl-carrier-protein] synthetase  (n-C10:0) (EC 6.2.1.20), encoded by CDA44885.1.
Subsystem: 9-decynoate biosynthesis

- ATP + Sedoheptulose7-phosphate -> ADP + H+ + Sedoheptulose 1,7-bisphosphate in the cytosol. ATP:Sedoheptulose 7-phosphate 1-phosphotransferase (EC 2.7.1.11), encoded by CDA43909.1.
Subsystem: sedoheptulose bisphosphate bypass

- ATP + Formate + GAR -> ADP + Phosphate + H+ + N-Formyl-GAR in the cytosol. glycinamide ribonucleotide transformylase (EC 2.1.2.-), encoded by CDA42778.1.
Subsystem: superpathway of purine nucleotides de novo biosynthesis II

- 2-Oxoglutarate + L-Phenylalanine <-> L-Glutamate + Phenylpyruvate in the cytosol. L-Phenylalanine:2-oxoglutarate aminotransferase (EC 2.6.1.1, 2.6.1.5, 2.6.1.57), encoded by CDA44643.1 or CDA44643.1 or CDA46090.1 or CDA44602.1 or CDA44765.1.
Subsystem: Phenylalanine metabolism

- L-Serine + H+ + Palmitoyl-CoA -> 3-Dehydrosphinganine + CoA + CO2 in the cytosol. Palmitoyl-CoA:L-serine C-palmitoyltransferase (decarboxylating) (EC 2.3.1.50), encoded by CDA44842.1.
Subsystem: Sphingolipid metabolism

- (2R,5Z)-4-methyl-5-[2-(phosphonatooxy)ethylidene]-2,5-dihydro-1,3-thiazole-2-carboxylate + 2 H+ + 4-Amino-2-methyl-5-diphosphomethylpyrimidine -> CO2 + PPi + Thiamine phosphate in the cytosol. thiamin phosphate synthase (EC 2.5.1.3), encoded by CDA44901.1.
Subsystem: thiamine diphosphate biosynthesis I (E. coli)

- Adenylated-ThiS-Proteins + PPi -> ATP + C-terminal Gly-Gly residue in the cytosol. ATP:[ThiS] adenylyltransferase (EC 2.7.7.73, 2.7.7.M15), encoded by CDA42307.1.
- C-terminal Gly-Gly residue + 2 H2O + H+ + (2R,5Z)-4-methyl-5-[2-(phosphonatooxy)ethylidene]-2,5-dihydro-1,3-thiazole-2-carboxylate -> Iminoglycine + C-terminal Gly-NH-CH(2)-C(O)SH residue + 1-deoxy-D-xylulose5-phosphate in the cytosol. thiazole synthase (EC 2.8.1.10), encoded by CDA42309.1.
Subsystem: thiazole biosynthesis II (aerobic bacteria)

- NADPH + S-Adenosyl-L-methionine + L-Tyrosine <-> p-Cresol + NADP + L-Methionine + 5'-Deoxyadenosine + Iminoglycine in the cytosol. rxn42709_c0 (EC 4.1.99.19), encoded by CDA42308.1.
Subsystem: thiazole biosynthesis I (facultative anaerobic bacteria)

- Oxidized-flavodoxins + H2O + 1-Hydroxy-2-methyl-2-butenyl 4-diphosphate <-> Reduced-flavodoxins + 2 H+ + 2-C-methyl-D-erythritol2-4-cyclodiphosphate in the cytosol. rxn43581_c0 (EC 1.17.7.3), encoded by CDA41998.1.
Subsystem: methylerythritol phosphate pathway I

- 6-deoxy-alpha-L-galactopyranose <-> 6-deoxy-beta-L-galactopyranose in the cytosol. RXN0-5298 (EC 5.1.3.-, 5.1.3.29), encoded by CDA43411.1.
Subsystem: superpathway of fucose and rhamnose degradation

- Phosphate + Maltotetraose -> Glucose-1-phosphate + Amylotriose in the cytosol. maltodextrin phosphorylase (EC 2.4.1.1), encoded by CDA42843.1.
Subsystem: glycogen degradation I

- Carbamate + 2 H+ -> CO2 + NH3 in the cytosol. carbamate hydro-lyase (EC 3.5.1.110, 4.2.1.104), no gene assigned.
Subsystem: Nitrogen metabolism

- 2-Oxo-6-aminocaproate -> delta1-Piperideine-2-carboxylate + H2O + H+ in the cytosol. 6-Amino-2-oxohexanoate cyclation, no gene assigned.
Subsystem: Lysine degradation

- 2-Amino-3-carboxymuconate semialdehyde -> H2O + Quinolinate in the cytosol. rxn02989, no gene assigned.
Subsystem: Tryptophan metabolism

- H2O2 + 2-Oxo-6-aminocaproate -> 5-Aminopentanoate + H2O + CO2 in the cytosol. RXN-8243, no gene assigned.
Subsystem: L-lysine degradation VII

- kdo2-lipid a + ADP-L-glycero-D-manno-heptose + 3 H+ -> heptosyl-kdo2-lipidA + ADP in the cytosol. heptosyltransferase I (LPS core synthesis) (EC 2.4.-.-), no gene assigned.
- ADP-L-glycero-D-manno-heptose + heptosyl-kdo2-lipidA -> ADP + heptosyl-heptosyl-kdo2-lipidA in the cytosol. heptosyltransferase II (LPS core synthesis) (EC 2.-.-.-), no gene assigned.
Subsystem: Lipid A-core biosynthesis (E. coli K-12)

- ATP + Glycerol -> ADP + H+ + Glycerol-3-phosphate in the cytosol. ATP:glycerol 3-phosphotransferase (EC 2.7.1.30), no gene assigned.
Subsystem: Glycerolipid metabolism

- UDP + Trehalose 6-phosphate -> UDP-glucose + D-glucose-6-phosphate in the cytosol. UDPglucose:D-glucose-6-phosphate 1-alpha-D-glucosyltransferase (EC 2.4.1.15), no gene assigned.
Subsystem: trehalose biosynthesis I

- L-Glutamine + ribose-5-phosphate + Glyceraldehyde3-phosphate -> 3 H2O + Phosphate + Pyridoxal phosphate + L-Glutamate + H+ in the cytosol. pyridoxal 5'-phosphate synthase (glutamine hydrolyzing) (EC 4.3.3.6), no gene assigned.
Subsystem: pyridoxal 5'-phosphate biosynthesis II

- NADPH + H+ + Acetoacetyl-ACP -> Beta-3-hydroxybutyryl-ACPs + NADP in the cytosol. acetoacetyl-[acyl-carrier protein] reductase (EC 1.1.1.100), no gene assigned.
- NADH + H+ + Crotonyl-ACPs -> NAD + Butyryl-ACP in the cytosol. crotonyl-[acp] reductase (EC 1.3.1.9), no gene assigned.
Subsystem: superpathway of fatty acid biosynthesis II (plant)

- Beta-3-hydroxybutyryl-ACPs -> Crotonyl-ACPs + H2O in the cytosol. beta-hydroxybutyryl acyl carrier protein dehydrase (EC 4.2.1.58), no gene assigned.
Subsystem: fatty acid elongation -- saturated

- Phosphate + Oxaloacetate -> Phosphoenolpyruvate + H2CO3 in the cytosol. phosphate:oxaloacetate carboxy-lyase (phosphorylating) (EC 4.1.1.31), no gene assigned.
Subsystem: mixed acid fermentation

- L-Cysteine -> H+ + H2S + Dehydroalanine in the cytosol. rxn47875_c0, no gene assigned.
Subsystem: L-cysteine degradation II